dTDP-N-acetylviosamine biosynthesis in an organism or community that the file does not name
Subsystem of CFT073 (PaulineGHG/aucomana), a genome-scale metabolic model of an organism or community that the file does not name. It holds 3 reactions and 4 genes.

1. dTDP-4-amino-4,6-dideoxy-D-glucose:2-oxoglutarate aminotransferase (2.6.1.33-RXN)
   2-oxoglutarate + dTDP-viosamine <-> L-glutamate + dTDP-4-dehydro-6-deoxy-α-D-glucopyranose  (cytosol)
   Genes: c4711

2. Glucose-1-phosphate thymidylyltransferase (DTDPGLUCOSEPP-RXN)
   dTTP + H+ + α-D-glucopyranose 1-phosphate -> dTDP-α-D-glucose + diphosphate  (cytosol)
   Genes: (c4709) or (c2489)

3. dTDP-glucose 4,6-dehydratase (DTDPGLUCDEHYDRAT-RXN)
   dTDP-α-D-glucose -> H2O + dTDP-4-dehydro-6-deoxy-α-D-glucopyranose  (cytosol)
   Genes: c4708

Genes: c4711, c4708, c4709, c2489